S96_minglc_871_04-11-2021 (andreas-wagner-uzh/community-assembly-2022): Lysine degradation
Organism: an organism or community that the file does not name
9 reactions.
The model file names no subsystems; reactions are grouped by the subsystem or pathway that their identifiers have in BiGG, VMH, KEGG or MetaCyc, so a group may be only a fragment of its pathway.

1. N6-(L-1,3-Dicarboxypropyl)-L-lysine:NAD+ oxidoreductase (R02313)
   H2O + NAD + Saccharopine <-> NADH + L-Glutamate + H+ + Allysine  (cytosol)

2. L-2-Aminoadipate-6-semialdehyde:NADP+ 6-oxidoreductase (R03103)
   H2O + NADP + Allysine -> NADPH + H+ + L-2-Aminoadipate  (cytosol)

3. 5-Acetamidopentanoate amidohydrolase (R02276)
   H2O + 5-Acetamidopentanoate <-> Acetate + 5-Aminopentanoate  (cytosol)

4. rxn02893 (R04142)
   NADH + CO2 + H+ + 5-Acetamidopentanoate <-> H2O + NAD + 2-Oxo-6-acetamidocaproate  (cytosol)

5. 6-Amino-2-oxohexanoate cyclation (R04175)
   2-Oxo-6-aminocaproate <-> H2O + delta1-Piperideine-2-carboxylate  (cytosol)

6. rxn00316 (R00454)
   Acetyl-CoA + L-Lysine <-> CoA + N6-Acetyl-L-lysine  (cytosol)

7. N6-Acyl-L-lysine amidohydrolase (R00458)
   H2O + N6-Acetyl-L-lysine -> Acetate + L-Lysine  (cytosol)

8. L-Lysine:oxygen 2-oxidoreductase (decarboxylating) (R00449)
   O2 + L-Lysine -> H2O + CO2 + 5-Aminopentanamide  (cytosol)

9. Acetyl-phosphate:L-lysine N6-acetyltransferase (R01620)
   L-Lysine + actp -> Phosphate + N6-Acetyl-L-lysine  (cytosol)